De Novo Triacylglycerol Biosynthesis TG(16:0/20:1(11Z)/22:5(7Z,10Z,13Z,16Z,19Z)) (SMP0065348, PW066358)

Organism: Mus musculus
Category: Metabolite Pathway / Metabolic
Propagated by homology from SMP0017873

Description:
A triglyceride (TG, triacylglycerol, TAG, or triacylglyceride) is an ester derived from glycerol and three fatty acids. Triglycerides are the main constituents of body fat in humans and other animals, as well as vegetable fat. They are also present in the blood to enable the bidirectional transference of adipose fat and blood glucose from the liver, and are a major component of human skin oils (Wikipedia). De novo biosynthesis of triglycerides is also known as the phosphatidic acid pathway, and it is mainly associated with the liver and adipose tissue. All membrane-localized enzymes are coloured dark green in the image. First, dihydroxyacetone phosphate (or glycerone phosphate) from glycolysis is used by the cytosolic enzyme glycerol-3-phosphate dehydrogenase [NAD(+)] to synthesize sn-glycerol 3-phosphate. Second, the mitochondrial outer membrane enzyme glycerol-3-phosphate acyltransferase esterifies an acyl-group to the sn-1 position of sn-glycerol 3-phosphate to form 1-acyl-sn-glycerol 3-phosphate (lysophosphatidic acid or LPA). The next three steps are localized to the endoplasmic reticulum membrane. The enzyme 1-acyl-sn-glycerol-3-phosphate acyltransferase converts LPA into phosphatidic acid (1,2-diacyl-sn-glycerol 3-phosphate) by esterifying an acyl-group to the sn-2 position of the glycerol backbone. Next, magnesium-dependent phosphatidate phosphatase catalyzes the conversion of phosphatidic acid into diacylglycerol. Last, the enzyme diacylglycerol O-acyltransferase synthesizes triacylglycerol from diacylglycerol and a fatty acyl-CoA.

Proteins:
Diacylglycerol O-acyltransferase 1 (Dgat1, Q9Z2A7); Glycerol-3-phosphate acyltransferase 1, mitochondrial (Gpam, Q61586); Phosphatidate phosphatase LPIN1 (Lpin1, Q91ZP3); 1-acyl-sn-glycerol-3-phosphate acyltransferase beta (Agpat2, Q8K3K7); Glycerol-3-phosphate dehydrogenase [NAD(+)], cytoplasmic (Gpd1, P13707)

Metabolites:
Clupanodonoyl-CoA; Coenzyme A; DG(16:0/20:1(11Z)/0:0); Dihydroxyacetone phosphate; Glycerol 3-phosphate; Gondoyl-CoA; Hydrogen Ion; LPA(16:0/0:0); NAD; NADH; PA(16:0/20:1(11Z)); Palmityl-CoA; Phosphate; TG(16:0/20:1(11Z)/22:5(7Z,10Z,13Z,16Z,19Z)); Water

Reactions and transport:
1. NADH + Dihydroxyacetone phosphate + Hydrogen Ion => NAD + Glycerol 3-phosphate; catalysed by Glycerol-3-phosphate dehydrogenase [NAD(+)], cytoplasmic (Gpd1)
2. Palmityl-CoA + Glycerol 3-phosphate => Coenzyme A + LPA(16:0/0:0); catalysed by Glycerol-3-phosphate acyltransferase 1, mitochondrial (Gpam)
3. Transport: LPA(16:0/0:0) [Mitochondrial Outer Membrane] => LPA(16:0/0:0) [Endoplasmic Reticulum Membrane]
4. Gondoyl-CoA + LPA(16:0/0:0) => Coenzyme A + PA(16:0/20:1(11Z)); catalysed by 1-acyl-sn-glycerol-3-phosphate acyltransferase beta (Agpat2)
5. Water + PA(16:0/20:1(11Z)) => DG(16:0/20:1(11Z)/0:0) + Phosphate; catalysed by Phosphatidate phosphatase LPIN1 (Lpin1)
6. Clupanodonoyl-CoA + DG(16:0/20:1(11Z)/0:0) => Coenzyme A + TG(16:0/20:1(11Z)/22:5(7Z,10Z,13Z,16Z,19Z)); catalysed by Diacylglycerol O-acyltransferase 1 (Dgat1)

Linked pathways:
Glycolysis via Dihydroxyacetone phosphate

References:
PMID 8944226, PMID 3027100, PMID 3755721, PMID 3015943, PMID 11792863, PMID 11138012, PMID 16141072